Vitamin B12 metabolism in Helicobacter pylori HLJHP271
Subsystem of AGORA2 Helicobacter pylori HLJHP271, a genome-scale metabolic model of Helicobacter pylori HLJHP271, version 2.01. It holds 10 reactions and 1 gene.
Reactions are grouped by the subsystem they have in other AGORA2 strains.

1. Cobinamide adenyltransferase, EC 2.5.1.17
   ATP + Cobinamide + H+ <-> Adenosyl cobinamide + triphosphate(5-)  (cytoplasm)
   MetaNetX MNXR81868

2. Adenosyl cobinamide kinase, EC 2.7.1.156
   Adenosyl cobinamide + ATP -> Adenosyl cobinamide phosphate + ADP + H+  (cytoplasm)
   MetaNetX MNXR81559

3. Adenosyl cobinamide phosphate guanyltransferase, EC 2.7.1.156
   Adenosyl cobinamide phosphate + GTP + H+ -> Adenosine-GDP-cobinamide + Diphosphate  (cytoplasm)
   MetaNetX MNXR356

4. Adenosylcobalamin 5-phosphate synthase, EC 3.1.3.73
   Adenosine-GDP-cobinamide + N1-(alpha-D-ribosyl)-5,6-dimethylbenzimidazole -> Adenosylcobalamin + GMP + H+  (cytoplasm)
   MetaNetX MNXR81563

5. Oxygen Independent coproporphyrinogen-III oxidase, EC 1.3.99.22
   2 S-Adenosyl-L-methionine + Coproporphyrinogen III -> 2 CO2 + 2 5-Deoxyadenosine + 2 L-methionine + Protoporphyrinogen IX  (cytoplasm)
   Genes: B443_RS0101690
   MetaNetX MNXR1273

6. protoporphyrinogen oxidase (anaerobic), EC 1.3.3.4
   3 Fumarate + Protoporphyrinogen IX -> Protoporphyrin + 3 Succinate  (cytoplasm)
   MetaNetX MNXR69778

7. alpha-ribazole 5-phosphate phosphatase, EC 3.1.3.-
   N1-(5-Phospho-alpha-D-ribosyl)-5,6-dimethylbenzimidazole + H2O -> phosphate + N1-(alpha-D-ribosyl)-5,6-dimethylbenzimidazole  (cytoplasm)
   MetaNetX MNXR4671

8. uroporphyrinogen methyltransferase, EC 2.1.1.107
   2 S-Adenosyl-L-methionine + Uroporphyrinogen III -> 2 S-Adenosyl-L-homocysteine + dihydrosirohydrochlorin + H+  (cytoplasm)
   MetaNetX MNXR5286

9. sirohydrochlorin dehydrogenase (NAD), EC 1.3.1.76, 2.1.1.107
   dihydrosirohydrochlorin + NAD+ -> H+ + NADH + sirohydrochlorin  (cytoplasm)
   MetaNetX MNXR69898

10. sirohydrochlorin ferrochelatase, EC 2.1.1.107, 1.3.1.76, 4.99.1.4
   Fe2+ + sirohydrochlorin -> 3 H+ + Siroheme  (cytoplasm)
   MetaNetX MNXR69900